blankName (saracardoso/Metabolic_Models): Pentose and glucuronate interconversions
Organism: Homo sapiens
15 reactions and 13 genes.

reaction | equation | compartment | EC | gene rule | PMID
MAR04592 | D-xylose + H+ + NADPH → NADP+ + xylitol | cytosol | 1.1.1.21 | AKR1B1 or AKR1B10 | - Closed in the default model.
MAR04591 | NAD+ + xylitol → H+ + L-xylulose + NADH | cytosol | 1.1.1.15 | PECR or MECR | 13373783 Closed in the default model.
MAR04590 | H+ + L-xylulose + NADPH → NADP+ + xylitol | cytosol | 1.1.1.10 | DCXR | 28341, 4397414, 6821187
MAR04593 | NAD+ + xylitol → D-xylulose + H+ + NADH | cytosol | 1.1.1.9 | SORD | - Closed in the default model.
MAR04595 | ADP + D-xylulose-5-phosphate + H+ ⇌ ATP + D-xylulose | cytosol | 2.7.1.17 | XYLB | -
MAR08342 | H+ + L-xylulose + NADH ⇌ L-arabitol + NAD+ | cytosol | - | - | -
MAR08341 | H+ + L-arabinose + NADPH → L-arabitol + NADP+ | cytosol | 1.1.1.21, 1.1.1.2 | AKR7A2 or AKR1B1 or AKR1A1 | -
MAR08344 | glucuronate + H+ + NADPH ⇌ L-gulonate + NADP+ | endoplasmic reticulum | - | AKR1A1 | -
MAR08352 | 3-dehydro-L-gulonate + H+ + NADH → L-gulonate + NAD+ | cytosol | - | CRYL1 | - Closed in the default model.
MAR06537 | glucuronate + H+ + NADPH ⇌ L-gulonate + NADP+ | cytosol | 1.1.1.2 | AKR1A1 | 1748675
MAR08353 | 3-dehydro-L-gulonate + H+ → CO2 + L-xylulose | cytosol | - | - | - Closed in the default model.
MAR08726 | ATP + D-ribulose → ADP + H+ + ribulose-5-phosphate | cytosol | - | RBKS | - Closed in the default model.
MAR08727 | H2O + UDP-glucuronate → D-glucuronate 1-phosphate + 2 H+ + UMP | cytosol | 2.4.1.117 | ALG5 | -
MAR08728 | D-glucuronate 1-phosphate + H2O → glucuronate + Pi | cytosol | - | - | -
MAR08729 | H2O + UDP-glucuronate → glucuronate + H+ + UDP | cytosol | 4.1.1.35 | UXS1 | - Closed in the default model.

Genes: DCXR, PECR, MECR, AKR1B1, AKR1B10, SORD, XYLB, AKR7A2, AKR1A1, CRYL1, RBKS, ALG5, UXS1